One subsystem of Path2Models BMID000000141199, a genome-scale metabolic model of Desulfurivibrio alkaliphilus (strain DSM 19089 / UNIQEM U267 / AHT2): 22 reactions and 20 genes.
The model assigns no subsystems; reactions are grouped by the KEGG pathway of their KEGG reaction, so a group may be only a fragment of its pathway. Arrows are two-way because the pipeline did not curate directions.

1. oxalosuccinate carboxy-lyase (2-oxoglutarate-forming), EC 1.1.1.41, 1.1.1.42, 4.1.1.-
   H(+) + oxalatosuccinate(3-) ⇌ CO(2) + 2-oxoglutarate  (intracellular)
   Genes: DaAHT2_1237 or MetaCyc_GHTX_1264_MONOMER

2. 2-oxoglutarate:ferredoxin oxidoreductase (decarboxylating), EC 1.2.7.3
   2 H(+) + CO(2) + 2 reduced ferredoxin + succinyl-CoA(5-) ⇌ CoA + 2 oxidized ferredoxin + 2-oxoglutarate  (intracellular)
   Genes: DaAHT2_0201 or DaAHT2_0202 or DaAHT2_2612

3. Isocitrate:NAD+ oxidoreductase (decarboxylating), EC 1.1.1.286, 1.1.1.41
   NAD(+) + isocitrate(3-) ⇌ NADH(2-) + CO(2) + 2-oxoglutarate  (intracellular)
   Genes: DaAHT2_1237

4. R00621, EC 1.2.4.2
   2 H(+) + 2-oxoglutarate + Thiamine diphosphate ⇌ CO(2) + 3-Carboxy-1-hydroxypropyl-ThPP  (intracellular)
   Genes: DaAHT2_0201 or DaAHT2_0202 or DaAHT2_2612

5. R03316, EC 1.2.4.2
   [Dihydrolipoyllysine-residue succinyltransferase] S-succinyldihydrolipoyllysine + Thiamine diphosphate ⇌ 3-Carboxy-1-hydroxypropyl-ThPP + Enzyme N6-(lipoyl)lysine  (intracellular)
   Genes: DaAHT2_0201 or DaAHT2_0202 or DaAHT2_2612

6. enzyme N6-(dihydrolipoyl)lysine:NAD+ oxidoreductase, EC 1.8.1.4
   H(+) + NADH(2-) + Enzyme N6-(lipoyl)lysine ⇌ dihydrolipoylprotein + NAD(+)  (intracellular)
   Genes: DaAHT2_2612 or DaAHT2_0201 or DaAHT2_0202

7. succinyl-CoA:enzyme N6-(dihydrolipoyl)lysine S-succinyltransferase, EC 2.3.1.61
   dihydrolipoylprotein + succinyl-CoA(5-) ⇌ CoA + [Dihydrolipoyllysine-residue succinyltransferase] S-succinyldihydrolipoyllysine  (intracellular)
   Genes: DaAHT2_0201 or DaAHT2_0202 or DaAHT2_2612

8. acetyl-CoA:enzyme N6-(dihydrolipoyl)lysine S-acetyltransferase, EC 2.3.1.12
   dihydrolipoylprotein + acetyl-CoA(4-) ⇌ CoA + [Dihydrolipoyllysine-residue acetyltransferase] S-acetyldihydrolipoyllysine  (intracellular)
   Genes: DaAHT2_2612

9. R03270, EC 1.2.4.1
   H(+) + [Dihydrolipoyllysine-residue acetyltransferase] S-acetyldihydrolipoyllysine + Thiamine diphosphate ⇌ 2-Hydroxyethyl-ThPP + Enzyme N6-(lipoyl)lysine  (intracellular)
   Genes: DaAHT2_2612

10. pyruvate:thiamin diphosphate acetaldehydetransferase (decarboxylating), EC 1.2.4.1, 2.2.1.6, 4.1.1.1
   H(+) + H(+) + pyruvate + Thiamine diphosphate ⇌ CO(2) + 2-Hydroxyethyl-ThPP  (intracellular)
   Genes: DaAHT2_0725 or DaAHT2_0726 or DaAHT2_2612

11. pyruvate:ferredoxin 2-oxidoreductase (CoA-acetylating), EC 1.2.7.-, 1.2.7.1
   H(+) + CO(2) + reduced ferredoxin + acetyl-CoA(4-) ⇌ CoA + oxidized ferredoxin + pyruvate  (intracellular)
   Genes: DaAHT2_2612 or DaAHT2_0906 or MetaCyc_GHTX_929_MONOMER

12. Pyruvate:carbon-dioxide ligase (ADP-forming), EC 6.4.1.1
   pyruvate + ATP + bicarbonate ⇌ H(+) + oxaloacetate + ADP + phosphate  (intracellular)
   Genes: DaAHT2_0950 or MetaCyc_GHTX_469_MONOMER

13. acetyl-CoA:oxaloacetate C-acetyltransferase (thioester-hydrolysing), EC 2.3.3.1, 2.3.3.3, 4.1.3.7
   H2O + acetyl-CoA(4-) + oxaloacetate ⇌ H(+) + CoA + citrate  (intracellular)
   Genes: DaAHT2_1655 or MetaCyc_GHTX_1694_MONOMER

14. citrate hydro-lyase (cis-aconitate-forming), EC 4.2.1.3, 4.2.1.4
   H2O + cis-aconitate(3-) ⇌ citrate  (intracellular)
   Genes: DaAHT2_1713 or MetaCyc_GHTX_1753_MONOMER

15. acetyl-CoA:oxaloacetate C-acetyltransferase [(pro-S)-carboxymethyl-forming, ADP-phosphorylating], EC 2.3.3.8, 4.1.3.6
   CoA + citrate + ATP ⇌ acetyl-CoA(4-) + oxaloacetate + ADP + phosphate  (intracellular)
   Genes: DaAHT2_1655

16. (S)-malate:NAD+ oxidoreductase, EC 1.1.1.299, 1.1.1.37, 1.1.1.38
   H(+) + NADH(2-) + oxaloacetate ⇌ NAD(+) + (S)-malate  (intracellular)
   Genes: DaAHT2_0941 or MetaCyc_GHTX_966_MONOMER

17. (S)-malate hydro-lyase (fumarate-forming), EC 4.2.1.2
   H2O + fumarate(2-) ⇌ (S)-malate  (intracellular)
   Genes: DaAHT2_1200 or DaAHT2_1201

18. ATP:oxaloacetate carboxy-lyase (transphosphorylating;phosphoenolpyruvate-forming), EC 4.1.1.49
   CO(2) + ADP + phosphoenolpyruvate ⇌ ATP + oxaloacetate  (intracellular)
   Genes: DaAHT2_1643

19. GTP:oxaloacetate carboxy-lyase (adding GTP;phosphoenolpyruvate-forming), EC 4.1.1.32
   H(+) + oxaloacetate + GTP ⇌ CO(2) + GDP(2-) + phosphoenolpyruvate  (intracellular)
   Genes: DaAHT2_1643

20. ITP:oxaloacetate carboxy-lyase (adding ITP; phosphoenolpyruvate-forming), EC 4.1.1.32, 4.1.1.49
   H(+) + CO(2) + phosphoenolpyruvate + IDP ⇌ ITP(3-) + oxaloacetate  (intracellular)
   Genes: DaAHT2_1643

21. Isocitrate:NADP+ oxidoreductase, EC 1.1.1.42
   H(+) + oxalatosuccinate(3-) + NADPH ⇌ NADP(+) + isocitrate(3-)  (intracellular)
   Genes: DaAHT2_1237

22. isocitrate hydro-lyase (cis-aconitate-forming), EC 4.2.1.3
   H2O + cis-aconitate(3-) ⇌ isocitrate(3-)  (intracellular)
   Genes: DaAHT2_1713

Genes: DaAHT2_2612, DaAHT2_0201, DaAHT2_0202, DaAHT2_1237, MetaCyc_GHTX_1264_MONOMER, DaAHT2_1200, DaAHT2_1201, DaAHT2_1713, MetaCyc_GHTX_1753_MONOMER, DaAHT2_1655, MetaCyc_GHTX_1694_MONOMER, DaAHT2_0941, MetaCyc_GHTX_966_MONOMER, DaAHT2_0950, MetaCyc_GHTX_469_MONOMER, DaAHT2_0725, DaAHT2_0726, DaAHT2_0906, MetaCyc_GHTX_929_MONOMER, DaAHT2_1643

Subsystem: Citrate cycle (TCA cycle)